A KEGG organism pathway
Organism: Citrus x clementina (clementine) (Eukaryotes > Plants > Eudicots > Rue family) (part 2 of 2)
The steps and any description are KEGG's general ones. This genome's genes are matched to them by orthology.

## Further reactions
  L-Glutamyl-tRNA(Glu) <=> (S)-4-Amino-5-oxopentanoate. L-Glutamyl-tRNA(Glu) + NADPH + H+ <=> (S)-4-Amino-5-oxopentanoate + tRNA(Glu) + NADP+ (R04109, EC 1.2.1.70). Catalysed by glutamyl-tRNA reductase: CICLE_v10000765mg.
  (S)-4-Amino-5-oxopentanoate <=> 5-Aminolevulinate. 5-Aminolevulinate <=> (S)-4-Amino-5-oxopentanoate (R02272, EC 5.4.3.8). Catalysed by glutamate-1-semialdehyde 2,1-aminomutase: CICLE_v10031414mg.
  5-Aminolevulinate <=> Porphobilinogen. 2 5-Aminolevulinate <=> Porphobilinogen + 2 H2O (R00036, EC 4.2.1.24). Catalysed by porphobilinogen synthase: CICLE_v10001195mg.
  Porphobilinogen <=> Hydroxymethylbilane. 4 Porphobilinogen + H2O <=> Hydroxymethylbilane + 4 Ammonia (R00084, EC 2.5.1.61). Catalysed by hydroxymethylbilane synthase: CICLE_v10031858mg.
  Hydroxymethylbilane <=> Uroporphyrinogen III. Hydroxymethylbilane <=> Uroporphyrinogen III + H2O (R03165, EC 4.2.1.75). Catalysed by uroporphyrinogen-III synthase: CICLE_v10001965mg.
  Uroporphyrinogen III <=> Precorrin 2. 2 S-Adenosyl-L-methionine + Uroporphyrinogen III <=> 2 S-Adenosyl-L-homocysteine + Precorrin 2 (R03194, EC 2.1.1.107). Catalysed by uroporphyrin-III C-methyltransferase: CICLE_v10031826mg.
  Isocitrate <=> Glyoxylate. Isocitrate <=> Succinate + Glyoxylate (R00479, EC 4.1.3.1). Catalysed by isocitrate/methylisocitrate lyase: CICLE_v10014655mg.
  Isocitrate <=> 2-Oxoglutarate. Isocitrate + NAD+ <=> 2-Oxoglutarate + CO2 + NADH + H+ (R00709, EC 1.1.1.41). Catalysed by isocitrate dehydrogenase (NAD+): CICLE_v10011936mg, CICLE_v10025889mg, CICLE_v10028714mg.
  3-Phospho-D-glycerate <=> 3-Phosphonooxypyruvate. 3-Phospho-D-glycerate + NAD+ <=> 3-Phosphonooxypyruvate + NADH + H+ (R01513, EC 1.1.1.95). Catalysed by D-3-phosphoglycerate dehydrogenase / 2-oxoglutarate reductase: CICLE_v10000651mg, CICLE_v10025148mg, CICLE_v10028055mg.
  D-Glyceraldehyde 3-phosphate <=> 3-Phospho-D-glycerate. D-Glyceraldehyde 3-phosphate + NADP+ + H2O <=> 3-Phospho-D-glycerate + NADPH + H+ (R01058, EC 1.2.1.9). Catalysed by glyceraldehyde-3-phosphate dehydrogenase (NADP+): CICLE_v10008091mg, CICLE_v10008100mg.
  D-Fructose 6-phosphate <=> D-Fructose 1,6-bisphosphate. Diphosphate + D-Fructose 6-phosphate <=> Orthophosphate + D-Fructose 1,6-bisphosphate (R00764, EC 2.7.1.90). Catalysed by diphosphate-dependent phosphofructokinase: CICLE_v10000595mg, CICLE_v10014750mg, CICLE_v10014760mg, CICLE_v10017788mg.
  D-Ribose 5-phosphate <=> 5-Phospho-alpha-D-ribose 1-diphosphate. ATP + D-Ribose 5-phosphate <=> AMP + 5-Phospho-alpha-D-ribose 1-diphosphate (R01049, EC 2.7.6.1). Catalysed by ribose-phosphate pyrophosphokinase: CICLE_v10031694mg, CICLE_v10031791mg.
  L-Pipecolate <=> (S)-2,3,4,5-Tetrahydropyridine-2-carboxylate. L-Pipecolate + Oxygen <=> (S)-2,3,4,5-Tetrahydropyridine-2-carboxylate + Hydrogen peroxide (R02204, EC 1.5.3.7). Catalysed by sarcosine oxidase / L-pipecolate oxidase: CICLE_v10008459mg, CICLE_v10008463mg.
  L-2-Aminoadipate 6-semialdehyde <=> L-2-Aminoadipate. L-2-Aminoadipate 6-semialdehyde + NAD+ + H2O <=> L-2-Aminoadipate + NADH + H+ (R03102, EC 1.2.1.31). Catalysed by aldehyde dehydrogenase family 7 member A1: CICLE_v10025411mg.
  L-2-Aminoadipate 6-semialdehyde <=> L-2-Aminoadipate. L-2-Aminoadipate 6-semialdehyde + NADP+ + H2O <=> L-2-Aminoadipate + NADPH + H+ (R03103, EC 1.2.1.31). Catalysed by aldehyde dehydrogenase family 7 member A1: CICLE_v10025411mg.
  L-Serine <=> O-Acetyl-L-serine. L-Serine + Acetyl-CoA <=> O-Acetyl-L-serine + CoA (R00586, EC 2.3.1.30). Catalysed by serine O-acetyltransferase: CICLE_v10008523mg, CICLE_v10009063mg.
  Hydrogen sulfide + O-Acetyl-L-serine <=> Acetate + L-Cysteine. O-Acetyl-L-serine + Hydrogen sulfide <=> L-Cysteine + Acetate (R00897, EC 2.5.1.47). Catalysed by cysteine synthase: CICLE_v10001793mg, CICLE_v10001821mg, CICLE_v10001835mg, CICLE_v10002218mg, CICLE_v10003223mg, CICLE_v10003488mg, CICLE_v10005422mg, CICLE_v10008354mg, CICLE_v10020519mg; L-3-cyanoalanine synthase/ cysteine synthase: CICLE_v10020662mg.
  L-Serine <=> 5,10-Methylenetetrahydromethanopterin. L-Serine + 5,6,7,8-Tetrahydromethanopterin <=> 5,10-Methylenetetrahydromethanopterin + Glycine + H2O (R09099, EC 2.1.2.1). Catalysed by glycine hydroxymethyltransferase: CICLE_v10000656mg, CICLE_v10000875mg, CICLE_v10004902mg, CICLE_v10019689mg, CICLE_v10025372mg.
  2-Phospho-D-glycerate <=> 3-Phospho-D-glycerate (R01518, EC 5.4.2.11, 5.4.2.12). Catalysed by 2,3-bisphosphoglycerate-dependent phosphoglycerate mutase: CICLE_v10001708mg, CICLE_v10027051mg; 2,3-bisphosphoglycerate-independent phosphoglycerate mutase: CICLE_v10011402mg; 2,3-bisphosphoglycerate-dependent phosphoglycerate mutase: CICLE_v10026175mg.
  alpha-D-Glucose 6-phosphate <=> beta-D-Fructose 6-phosphate (R02740, EC 5.3.1.9). Catalysed by glucose-6-phosphate isomerase: CICLE_v10000603mg, CICLE_v10000722mg.
  Homogentisate <=> 4-Maleylacetoacetate. Homogentisate + Oxygen <=> 4-Maleylacetoacetate (R02519, EC 1.13.11.5). Catalysed by homogentisate 1,2-dioxygenase: CICLE_v10008509mg.
  4-Maleylacetoacetate <=> 4-Fumarylacetoacetate (R03181, EC 5.2.1.2). Catalysed by maleylacetoacetate isomerase: CICLE_v10002463mg, CICLE_v10002464mg, CICLE_v10022030mg.
  3-Fumarylpyruvate <=> Fumarate + Pyruvate. 3-Fumarylpyruvate + H2O <=> Fumarate + Pyruvate (R01085, EC 3.7.1.5). Catalysed by acylpyruvate hydrolase: CICLE_v10005665mg, CICLE_v10006277mg.
  Formate <=> CO2. Formate + NAD+ <=> H+ + CO2 + NADH (R00519, EC 1.17.1.9). Catalysed by formate dehydrogenase: CICLE_v10015585mg.
  S-(Hydroxymethyl)glutathione <=> S-Formylglutathione. S-(Hydroxymethyl)glutathione + NAD+ <=> S-Formylglutathione + NADH + H+ (R06983, EC 1.1.1.284). Catalysed by S-(hydroxymethyl)glutathione dehydrogenase / alcohol dehydrogenase: CICLE_v10001399mg, CICLE_v10001446mg, CICLE_v10001457mg, CICLE_v10020620mg, CICLE_v10031855mg, CICLE_v10033469mg.
  D-Gluconic acid <=> 6-Phospho-D-gluconate. ATP + D-Gluconic acid <=> ADP + 6-Phospho-D-gluconate (R01737, EC 2.7.1.12). Catalysed by gluconokinase: CICLE_v10032834mg.
  L-Aspartate 4-semialdehyde <=> (2S,4S)-4-Hydroxy-2,3,4,5-tetrahydrodipicolinate. L-Aspartate 4-semialdehyde + Pyruvate <=> (2S,4S)-4-Hydroxy-2,3,4,5-tetrahydrodipicolinate + H2O (R10147, EC 4.3.3.7). Catalysed by 4-hydroxy-tetrahydrodipicolinate synthase: CICLE_v10001621mg.
  Xanthine <=> Urate. Xanthine + NAD+ + H2O <=> Urate + NADH + H+ (R02103, EC 1.17.1.4). Catalysed by xanthine dehydrogenase/oxidase: CICLE_v10014051mg.
  Urate <=> 5-Hydroxyisourate. Urate + Oxygen + H2O <=> 5-Hydroxyisourate + Hydrogen peroxide (R02106, EC 1.7.3.3). Catalysed by urate oxidase: CICLE_v10016037mg.
  (S)-Allantoin <=> Allantoate. (S)-Allantoin + H2O <=> Allantoate (R02425, EC 3.5.2.5). Catalysed by allantoinase: CICLE_v10014972mg.
  Urea <=> HCO3- + Ammonia. Urea + 2 H2O <=> HCO3- + 2 Ammonia (R13420, EC 3.5.1.5). Catalysed by urease: CICLE_v10030703mg.
  Ammonia <=> L-Glutamine. ATP + L-Glutamate + Ammonia <=> ADP + Orthophosphate + L-Glutamine (R00253, EC 6.3.1.2). Catalysed by glutamine synthetase: CICLE_v10005007mg, CICLE_v10011785mg, CICLE_v10031939mg.
  (S)-Ureidoglycolate <=> Ammonia + CO2. (S)-Ureidoglycolate + H2O <=> Glyoxylate + 2 Ammonia + CO2 (R00469, EC 3.5.1.116). Catalysed by ureidoglycolate amidohydrolase: CICLE_v10004873mg, CICLE_v10004875mg, CICLE_v10007151mg.
  Allantoate <=> (S)-Ureidoglycine. Allantoate + H2O <=> (S)-Ureidoglycine + Ammonia + CO2 (R02423, EC 3.5.3.9). Catalysed by allantoate deiminase: CICLE_v10015120mg.
  (S)-Ureidoglycine <=> (S)-Ureidoglycolate. (S)-Ureidoglycine + H2O <=> (S)-Ureidoglycolate + Ammonia (R05554, EC 3.5.3.26). Catalysed by (S)-ureidoglycine aminohydrolase: CICLE_v10021365mg.
  1,3,7-Trimethyluric acid <=> 3,6,8-Trimethylallantoin. 1,3,7-Trimethyluric acid + Oxygen + 2 H2O <=> 3,6,8-Trimethylallantoin + CO2 + Hydrogen peroxide (R07981, EC 1.7.3.3). Catalysed by urate oxidase: CICLE_v10016037mg.
  Acrylic acid <=> Acrylamide. Acrylic acid + Ammonia <=> Acrylamide + H2O (R05551, EC 3.5.1.4). Catalysed by amidase: CICLE_v10001213mg, CICLE_v10001239mg, CICLE_v10028187mg, CICLE_v10028203mg, CICLE_v10028286mg, CICLE_v10030231mg, CICLE_v10030294mg.
  Sulfate <=> Adenylyl sulfate. ADP + Sulfate <=> Orthophosphate + Adenylyl sulfate (R00530, EC 2.7.7.5). Catalysed by sulfate adenylyltransferase (ADP) / adenylylsulfatase: CICLE_v10022693mg.
  3'-Phosphoadenylyl sulfate <=> Adenylyl sulfate. 3'-Phosphoadenylyl sulfate + H2O <=> Adenylyl sulfate + Orthophosphate (R00508, EC 3.1.3.7). Catalysed by 3'(2'), 5'-bisphosphate nucleotidase: CICLE_v10008644mg, CICLE_v10015112mg, CICLE_v10015399mg.
  Sulfite <=> Sulfate. Sulfite + Oxygen + H2O <=> Sulfate + Hydrogen peroxide (R00533, EC 1.8.3.1). Catalysed by sulfite oxidase: CICLE_v10015526mg.
  Sulfite <=> Adenylyl sulfate. AMP + Sulfite + Glutathione disulfide <=> Adenylyl sulfate + 2 Glutathione (R05717, EC 1.8.4.9). Catalysed by adenylyl-sulfate reductase (glutathione): CICLE_v10010222mg, CICLE_v10015162mg.
  O-Succinyl-L-homoserine + Hydrogen sulfide <=> L-Homocysteine + Succinate (R01288, EC 2.5.1.48). Catalysed by cystathionine gamma-synthase: CICLE_v10011434mg.
  S-Sulfanylglutathione <=> Sulfite. S-Sulfanylglutathione + Oxygen + H2O <=> Glutathione + Sulfite (R08678, EC 1.13.11.18). Catalysed by sulfur dioxygenase: CICLE_v10021343mg.
  Methanethiol <=> Hydrogen sulfide. Methanethiol + Oxygen + H2O <=> Hydrogen sulfide + Formaldehyde + Hydrogen peroxide (R01851, EC 1.8.3.4). Catalysed by methanethiol oxidase: CICLE_v10004848mg.
  Thiosulfate <=> Sulfite. Thiosulfate + Cyanide ion <=> Sulfite + Thiocyanate (R01931, EC 2.8.1.1). Catalysed by thiosulfate/3-mercaptopyruvate sulfurtransferase: CICLE_v10005196mg.
  D-Glucose 1-phosphate <=> UDP-glucose. UTP + D-Glucose 1-phosphate <=> Diphosphate + UDP-glucose (R00289, EC 2.7.7.64, 2.7.7.9). Catalysed by UTP--glucose-1-phosphate uridylyltransferase: CICLE_v10011657mg, CICLE_v10023278mg; UDP-sugar pyrophosphorylase: CICLE_v10000592mg.
  UDP-glucose <=> UDP-glucuronate. UDP-glucose + H2O + 2 NAD+ <=> UDP-glucuronate + 2 NADH + 2 H+ (R00286, EC 1.1.1.22). Catalysed by UDPglucose 6-dehydrogenase: CICLE_v10011622mg, CICLE_v10019935mg, CICLE_v10031390mg.
  O-Phospho-L-serine <=> L-Serine. O-Phospho-L-serine + H2O <=> L-Serine + Orthophosphate (R00582, EC 3.1.3.3). Catalysed by phosphoserine phosphatase: CICLE_v10021430mg.
  Ethanol <=> Acetaldehyde. Ethanol + NADP+ <=> Acetaldehyde + NADPH + H+ (R00746, EC 1.1.1.2). Catalysed by alcohol dehydrogenase (NADP+): CICLE_v10005227mg, CICLE_v10012242mg, CICLE_v10012243mg, CICLE_v10012267mg, CICLE_v10013844mg, CICLE_v10013858mg.
  Ethanol <=> Acetaldehyde. Ethanol + NAD+ <=> Acetaldehyde + NADH + H+ (R00754, EC 1.1.1.1). Catalysed by alcohol dehydrogenase: CICLE_v10020629mg; S-(hydroxymethyl)glutathione dehydrogenase / alcohol dehydrogenase: CICLE_v10001399mg, CICLE_v10001446mg, CICLE_v10001457mg, CICLE_v10020620mg, CICLE_v10031855mg, CICLE_v10033469mg; alcohol dehydrogenase class-P: CICLE_v10001500mg, CICLE_v10004052mg, CICLE_v10020607mg.
  D-Fructose 1-phosphate <=> Glycerone phosphate. D-Fructose 1-phosphate <=> Glycerone phosphate + D-Glyceraldehyde (R02568, EC 4.1.2.13). Catalysed by fructose-bisphosphate aldolase, class I: CICLE_v10008762mg, CICLE_v10012049mg, CICLE_v10017877mg, CICLE_v10028594mg.
  alpha-D-Glucose <=> beta-D-Glucose (R01602, EC 5.1.3.3). Catalysed by aldose 1-epimerase: CICLE_v10008981mg, CICLE_v10011989mg, CICLE_v100120043m, CICLE_v10012137mg, CICLE_v10024457mg.
  beta-D-Glucose <=> beta-D-Glucose 6-phosphate. ATP + beta-D-Glucose <=> ADP + beta-D-Glucose 6-phosphate (R01600, EC 2.7.1.1). Catalysed by hexokinase: CICLE_v10000939mg, CICLE_v10008086mg, CICLE_v10014962mg, CICLE_v10025452mg, CICLE_v10027315mg.
  alpha-D-Glucose <=> alpha-D-Glucose 6-phosphate. ATP + alpha-D-Glucose <=> ADP + alpha-D-Glucose 6-phosphate (R01786, EC 2.7.1.1). Catalysed by hexokinase: CICLE_v10000939mg, CICLE_v10008086mg, CICLE_v10014962mg, CICLE_v10025452mg, CICLE_v10027315mg.
  D-Glucose 1-phosphate <=> alpha-D-Glucose 6-phosphate (R00959, EC 5.4.2.2). Catalysed by phosphoglucomutase: CICLE_v10004539mg, CICLE_v10014721mg.
  Benzoyl phosphate <=> Benzoate. Benzoyl phosphate + H2O <=> Benzoate + Orthophosphate (R01421, EC 3.6.1.7). Catalysed by acylphosphatase: CICLE_v10012549mg.
  D-Glucuronate <=> D-Glucuronate 1-phosphate. ATP + D-Glucuronate <=> ADP + D-Glucuronate 1-phosphate (R01476, EC 2.7.1.43). Catalysed by glucuronokinase: CICLE_v10015593mg.
  D-Glucuronate 1-phosphate <=> UDP-glucuronate. UTP + D-Glucuronate 1-phosphate <=> Diphosphate + UDP-glucuronate (R01381, EC 2.7.7.64). Catalysed by UDP-sugar pyrophosphorylase: CICLE_v10000592mg.
  Pyridoxine <=> Pyridoxal. Pyridoxine + NADP+ <=> Pyridoxal + NADPH + H+ (R01708, EC 1.1.1.65). Catalysed by pyridoxine 4-dehydrogenase: CICLE_v10020720mg.
  Pyridoxamine <=> Pyridoxal. Pyridoxamine + H2O + Oxygen <=> Pyridoxal + Ammonia + Hydrogen peroxide (R01710, EC 1.4.3.5). Catalysed by pyridoxamine 5'-phosphate oxidase: CICLE_v10022329mg; pyridoxal 5'-phosphate synthase / NAD(P)H-hydrate epimerase: CICLE_v10000790mg, CICLE_v10001057mg.
  Pyridoxine <=> Pyridoxal. Pyridoxine + Oxygen <=> Pyridoxal + Hydrogen peroxide (R01711, EC 1.4.3.5). Catalysed by pyridoxamine 5'-phosphate oxidase: CICLE_v10022329mg; pyridoxal 5'-phosphate synthase / NAD(P)H-hydrate epimerase: CICLE_v10000790mg, CICLE_v10001057mg.
  L-Homoserine <=> O-Phospho-L-homoserine. ATP + L-Homoserine <=> ADP + O-Phospho-L-homoserine (R01771, EC 2.7.1.39). Catalysed by homoserine kinase: CICLE_v10028700mg.
  O-Phospho-L-homoserine <=> L-Threonine. O-Phospho-L-homoserine + H2O <=> L-Threonine + Orthophosphate (R01466, EC 4.2.3.1). Catalysed by threonine synthase: CICLE_v10008029mg, CICLE_v10025353mg.
  L-Threonine <=> Glycine. L-Threonine <=> Glycine + Acetaldehyde (R00751, EC 4.1.2.48). Catalysed by threonine aldolase: CICLE_v10020798mg.
  L-Homoserine <=> L-Aspartate 4-semialdehyde. L-Homoserine + NAD+ <=> L-Aspartate 4-semialdehyde + NADH + H+ (R01773, EC 1.1.1.3). Catalysed by bifunctional aspartokinase / homoserine dehydrogenase 1: CICLE_v10018756mg, CICLE_v10023926mg.
  L-Homoserine <=> L-Aspartate 4-semialdehyde. L-Homoserine + NADP+ <=> L-Aspartate 4-semialdehyde + NADPH + H+ (R01775, EC 1.1.1.3). Catalysed by bifunctional aspartokinase / homoserine dehydrogenase 1: CICLE_v10018756mg, CICLE_v10023926mg.
  Pectin <=> Pectate. Pectin + n H2O <=> n Methanol + Pectate (R02362, EC 3.1.1.11). Catalysed by pectinesterase: CICLE_v10000415mg, CICLE_v10000705mg, CICLE_v10000816mg, CICLE_v10003299mg, CICLE_v10003641mg, CICLE_v10003723mg, CICLE_v10003835mg, CICLE_v10003954mg, CICLE_v10004719mg, CICLE_v10004742mg, CICLE_v10007806mg, CICLE_v10007964mg, CICLE_v10007993mg, CICLE_v10010593mg, CICLE_v10010616mg, CICLE_v10010655mg, CICLE_v10012239mg, CICLE_v10014787mg, CICLE_v10019773mg, CICLE_v10020108mg, CICLE_v10023535mg, CICLE_v10023588mg, CICLE_v10023718mg, CICLE_v100237231m, CICLE_v10024027mg, CICLE_v10024391mg, CICLE_v10024598mg, CICLE_v10025238mg, CICLE_v10027321mg, CICLE_v10029855mg, CICLE_v10029966mg, CICLE_v10030015mg, CICLE_v10030026mg, CICLE_v10030318mg, CICLE_v10031872mg.
  Pectate <=> Digalacturonate. Pectate + H2O <=> Digalacturonate + Pectate (R02360, EC 3.2.1.15). Catalysed by polygalacturonase: CICLE_v10005317mg, CICLE_v10010440mg, CICLE_v10015111mg, CICLE_v10026919mg, CICLE_v10027074mg, CICLE_v10027137mg, CICLE_v10027366mg, CICLE_v10033386mg.
  Digalacturonate <=> D-Galacturonate. Digalacturonate + H2O <=> 2 D-Galacturonate (R07413, EC 3.2.1.67). Catalysed by galacturan 1,4-alpha-galacturonidase: CICLE_v10004345mg, CICLE_v10006970mg, CICLE_v10015423mg, CICLE_v10017883mg, CICLE_v10023493mg, CICLE_v10023712mg, CICLE_v10030302mg, CICLE_v10033716mg.
  Pectate <=> 4-(4-Deoxy-alpha-D-gluc-4-enuronosyl)-D-galacturonate. Pectate <=> 4-(4-Deoxy-alpha-D-gluc-4-enuronosyl)-D-galacturonate + Pectate (R02361, EC 4.2.2.2). Catalysed by pectate lyase: CICLE_v10004783mg, CICLE_v10008571mg, CICLE_v10011635mg, CICLE_v10011762mg, CICLE_v10011763mg, CICLE_v10011951mg, CICLE_v10013497mg, CICLE_v10013750mg, CICLE_v10015474mg, CICLE_v10017878mg, CICLE_v10019202mg, CICLE_v10020193mg, CICLE_v10020423mg, CICLE_v10024272mg, CICLE_v10031337mg, CICLE_v10031429mg, CICLE_v10031653mg, CICLE_v10032073mg.
  (S)-Lactate <=> Pyruvate. (S)-Lactate + NAD+ <=> Pyruvate + NADH + H+ (R00703, EC 1.1.1.27). Catalysed by L-lactate dehydrogenase: CICLE_v10020910mg.
  6-Hydroxyhexanoic acid <=> Adipate semialdehyde. 6-Hydroxyhexanoic acid + NADP+ <=> Adipate semialdehyde + NADPH + H+ (R05231, EC 1.1.1.2). Catalysed by alcohol dehydrogenase (NADP+): CICLE_v10005227mg, CICLE_v10012242mg, CICLE_v10012243mg, CICLE_v10012267mg, CICLE_v10013844mg, CICLE_v10013858mg.
  LL-2,6-Diaminoheptanedioate <=> meso-2,6-Diaminoheptanedioate (R02735, EC 5.1.1.7). Catalysed by diaminopimelate epimerase: CICLE_v10012025mg.
  meso-2,6-Diaminoheptanedioate <=> L-Lysine. meso-2,6-Diaminoheptanedioate <=> L-Lysine + CO2 (R00451, EC 4.1.1.20). Catalysed by diaminopimelate decarboxylase: CICLE_v100282842m.
  3-Hydroxy-3-(4-methylpent-3-en-1-yl)glutaryl-CoA <=> 7-Methyl-3-oxo-6-octenoyl-CoA. 3-Hydroxy-3-(4-methylpent-3-en-1-yl)glutaryl-CoA <=> 7-Methyl-3-oxo-6-octenoyl-CoA + Acetate (R08090, EC 4.1.3.4). Catalysed by hydroxymethylglutaryl-CoA lyase: CICLE_v10005026mg, CICLE_v10011898mg.
  (2E)-5-Methylhexa-2,4-dienoyl-CoA <=> 3-Hydroxy-5-methylhex-4-enoyl-CoA. (2E)-5-Methylhexa-2,4-dienoyl-CoA + H2O <=> 3-Hydroxy-5-methylhex-4-enoyl-CoA (R08093, EC 4.2.1.17). Catalysed by enoyl-CoA hydratase: CICLE_v10005645mg.
  O-Phospho-L-serine <=> 3-Phosphonooxypyruvate. O-Phospho-L-serine + 2-Oxoglutarate <=> 3-Phosphonooxypyruvate + L-Glutamate (R04173, EC 2.6.1.52). Catalysed by phosphoserine aminotransferase: CICLE_v10025659mg.
  2,3,4,5-Tetrahydrodipicolinate <=> (2S,4S)-4-Hydroxy-2,3,4,5-tetrahydrodipicolinate. 2,3,4,5-Tetrahydrodipicolinate + NAD+ + H2O <=> (2S,4S)-4-Hydroxy-2,3,4,5-tetrahydrodipicolinate + NADH + H+ (R04198, EC 1.17.1.8). Catalysed by 4-hydroxy-tetrahydrodipicolinate reductase: CICLE_v10020914mg.
  2,3,4,5-Tetrahydrodipicolinate <=> (2S,4S)-4-Hydroxy-2,3,4,5-tetrahydrodipicolinate. 2,3,4,5-Tetrahydrodipicolinate + NADP+ + H2O <=> (2S,4S)-4-Hydroxy-2,3,4,5-tetrahydrodipicolinate + NADPH + H+ (R04199, EC 1.17.1.8). Catalysed by 4-hydroxy-tetrahydrodipicolinate reductase: CICLE_v10020914mg.
  Chloroacetaldehyde <=> Chloroacetic acid. Chloroacetaldehyde + NAD+ + H2O <=> Chloroacetic acid + NADH + H+ (R05286, EC 1.2.1.3). Catalysed by aldehyde dehydrogenase (NAD+): CICLE_v10000776mg, CICLE_v10000949mg, CICLE_v10019638mg, CICLE_v10025492mg, CICLE_v10031155mg.
  trans-3-Chloro-2-propene-1-ol <=> trans-3-Chloroallyl aldehyde. trans-3-Chloro-2-propene-1-ol + NAD+ <=> trans-3-Chloroallyl aldehyde + NADH + H+ (R05233, EC 1.1.1.1). Catalysed by alcohol dehydrogenase: CICLE_v10020629mg; S-(hydroxymethyl)glutathione dehydrogenase / alcohol dehydrogenase: CICLE_v10001399mg, CICLE_v10001446mg, CICLE_v10001457mg, CICLE_v10020620mg, CICLE_v10031855mg, CICLE_v10033469mg.
  trans-3-Chloroallyl aldehyde <=> trans-3-Chloroacrylic acid. trans-3-Chloroallyl aldehyde + H2O <=> trans-3-Chloroacrylic acid + 2 H+ (R05237, EC 1.2.1.3). Catalysed by aldehyde dehydrogenase (NAD+): CICLE_v10000776mg, CICLE_v10000949mg, CICLE_v10019638mg, CICLE_v10025492mg, CICLE_v10031155mg.
  cis-3-Chloro-2-propene-1-ol <=> cis-3-Chloroallyl aldehyde. cis-3-Chloro-2-propene-1-ol + NAD+ <=> cis-3-Chloroallyl aldehyde + NADH + H+ (R05234, EC 1.1.1.1). Catalysed by alcohol dehydrogenase: CICLE_v10020629mg; S-(hydroxymethyl)glutathione dehydrogenase / alcohol dehydrogenase: CICLE_v10001399mg, CICLE_v10001446mg, CICLE_v10001457mg, CICLE_v10020620mg, CICLE_v10031855mg, CICLE_v10033469mg.
  cis-3-Chloroallyl aldehyde <=> cis-3-Chloroacrylic acid. cis-3-Chloroallyl aldehyde + H2O <=> cis-3-Chloroacrylic acid + 2 H+ (R05238, EC 1.2.1.3). Catalysed by aldehyde dehydrogenase (NAD+): CICLE_v10000776mg, CICLE_v10000949mg, CICLE_v10019638mg, CICLE_v10025492mg, CICLE_v10031155mg.
  1-Hydroxymethylnaphthalene <=> 1-Naphthaldehyde. 1-Hydroxymethylnaphthalene + NAD+ <=> 1-Naphthaldehyde + NADH + H+ (R06917, EC 1.1.1.1). Catalysed by alcohol dehydrogenase: CICLE_v10020629mg; S-(hydroxymethyl)glutathione dehydrogenase / alcohol dehydrogenase: CICLE_v10001399mg, CICLE_v10001446mg, CICLE_v10001457mg, CICLE_v10020620mg, CICLE_v10031855mg, CICLE_v10033469mg.
  (2-Naphthyl)methanol <=> 2-Naphthaldehyde. (2-Naphthyl)methanol + NAD+ <=> 2-Naphthaldehyde + NADH + H+ (R06927, EC 1.1.1.1). Catalysed by alcohol dehydrogenase: CICLE_v10020629mg; S-(hydroxymethyl)glutathione dehydrogenase / alcohol dehydrogenase: CICLE_v10001399mg, CICLE_v10001446mg, CICLE_v10001457mg, CICLE_v10020620mg, CICLE_v10031855mg, CICLE_v10033469mg.
  2-Phenylacetamide <=> Phenylacetic acid. 2-Phenylacetamide + H2O <=> Phenylacetic acid + Ammonia (R02540, EC 3.5.1.4). Catalysed by amidase: CICLE_v10001213mg, CICLE_v10001239mg, CICLE_v10028187mg, CICLE_v10028203mg, CICLE_v10028286mg, CICLE_v10030231mg, CICLE_v10030294mg.
  Benzamide <=> Benzoate. Benzamide + H2O <=> Benzoate + Ammonia (R05590, EC 3.5.1.4). Catalysed by amidase: CICLE_v10001213mg, CICLE_v10001239mg, CICLE_v10028187mg, CICLE_v10028203mg, CICLE_v10028286mg, CICLE_v10030231mg, CICLE_v10030294mg.
  (R)-Lactate <=> Methylglyoxal. (R)-Lactate <=> Methylglyoxal + H2O (R09796, EC 4.2.1.130). Catalysed by D-lactate dehydratase: CICLE_v10011868mg.

## Other genes on the map
  CICLE_v100118761m: hypothetical protein [K15889; EC 3.1.1.-]
  CICLE_v10031407mg: hypothetical protein [K15889; EC 3.1.1.-]

Name of this pathway: Microbial metabolism in diverse environments - Citrus x clementina (clementine)
KEGG pathway cic01120

## Modules complete in this genome
  Pentose phosphate pathway (Pentose phosphate cycle) (M00004)
  Pentose phosphate pathway, oxidative phase, glucose-6P => ribulose-5P (M00006)
  Pentose phosphate pathway, non-oxidative phase, fructose-6P => ribose-5P (M00007)
  C4-dicarboxylic acid cycle, phosphoenolpyruvate carboxykinase type (M00170)
  C4-dicarboxylic acid cycle, NAD - malic enzyme type (M00171)
  C4-dicarboxylic acid cycle, NADP - malic enzyme type (M00172)
  Assimilatory nitrate reduction, nitrate => ammonia (M00531)
  CAM (Crassulacean acid metabolism), dark (M00168)
  CAM (Crassulacean acid metabolism), light (M00169)
